Tropane, piperidine and pyridine alkaloid biosynthesis in Octadecabacter arcticus 238
Subsystem of Path2Models BMID000000142459, a genome-scale metabolic model of Octadecabacter arcticus 238. It holds 2 reactions and 4 genes.
The model assigns no subsystems; reactions are grouped by the KEGG pathway of their KEGG reaction, so a group may be only a fragment of its pathway. Arrows are two-way because the pipeline did not curate directions.

1. L-Phenylalanine:2-oxoglutarate aminotransferase (MNXR32168_i), EC 2.6.1.1, 2.6.1.24, 2.6.1.42, 2.6.1.5, 2.6.1.57, 2.6.1.58, 2.6.1.60, 2.6.1.7, 2.6.1.9
   2-oxoglutarate + L-phenylalanine <-> keto-phenylpyruvate + L-glutamate  (intracellular)
   Genes: OA238_c01580 or OA238_c05160 or OA238_c09570 or OA238_c06510

2. L-phenylalanine:pyruvate aminotransferase (MNXR8072_i), EC 2.6.1.58
   pyruvate + L-phenylalanine <-> keto-phenylpyruvate + L-alanine zwitterion  (intracellular)
   Genes: OA238_c01580 or OA238_c05160 or OA238_c06510 or OA238_c09570

Genes: OA238_c01580, OA238_c05160, OA238_c09570, OA238_c06510